One subsystem of Bdellovibrio_bacteriovorus_HD100_SEED_model (yw595/SEED), a genome-scale metabolic model of Bdellovibrio bacteriovorus HD100: 12 reactions and 11 genes.

1. (R)-3-Hydroxytetradecanoly-[acyl-carrier-protein]:UDP-N-acetyl-, EC 2.3.1.129
   UDP-N-acetylglucosamine + HMA → UDP-3-O-(beta-hydroxymyristoyl)-N-acetylglucosamine + ACP  (cytosol)
   Genes: peg.1353

2. UDP-3-O-acetylglucosamine deacetylase, EC 3.5.1.-
   H2O + UDP-3-O-(beta-hydroxymyristoyl)-N-acetylglucosamine ⇌ Acetate + UDP-3-O-(beta-hydroxymyristoyl)-D-glucosamine  (cytosol)
   Genes: peg.2266

3. UDP-3-O-(3-hydroxymyristoyl)glucosamine acyltransferase, EC 2.3.1.-
   UDP-3-O-(beta-hydroxymyristoyl)-D-glucosamine + HMA → H+ + UDP-2,3-bis(3-hydroxytetradecanoyl)glucosamine + ACP  (cytosol)
   Genes: peg.867

4. UDP-2,3-bis(3-hydroxytetradecanoyl)glucosamine diphosphatase, EC 3.6.1.-
   H2O + UDP-2,3-bis(3-hydroxytetradecanoyl)glucosamine → UMP + Lipid X  (cytosol)
   Genes: peg.2923

5. UDP-2,3-bis(3-hydroxytetradecanoyl)-beta-D-glucosamine:2,3-bis-(3-, EC 2.4.1.182
   UDP-2,3-bis(3-hydroxytetradecanoyl)glucosamine + Lipid X ⇌ UDP + Lipid A disaccharide  (cytosol)
   Genes: peg.1355

6. ATP:2,3,2',3'-tetrakis(3-hydroxytetradecanoyl)-D-glucosaminyl-beta-, EC 2.7.1.130
   ATP + Lipid A disaccharide ⇌ ADP + Lipid IV(A)  (cytosol)
   Genes: peg.1356

7. 3-deoxy-D-manno-octulosonic acid transferase, EC 2.-.-.-
   CMP-KDO + Lipid IV(A) ⇌ CMP + KDO-lipid IV(A)  (cytosol)
   Genes: peg.2164

8. 3-deoxy-D-manno-octulosonic acid transferase, EC 2.-.-.-
   CMP-KDO + KDO-lipid IV(A) ⇌ CMP + kdo2-lipid iva  (cytosol)
   Genes: peg.2164

9. Endotoxin Synthesis (lauroyl transferase), EC 2.3.1.-
   kdo2-lipid iva + Dodecanoyl-ACP → Lauroyl-KDO2-lipid IV(A) + ACP  (cytosol)
   Genes: peg.1357

10. 2-Dehydro-3-deoxy-D-octonate-8-phosphate, EC 4.1.2.16
   H2O + Phosphoenolpyruvate + D-Arabinose5-phosphate → Phosphate + H+ + 3-Deoxy-D-manno-octulosonate8-phosphate  (cytosol)
   Genes: peg.2063

11. 3-Deoxy-D-manno-octulosonate-8-phosphate 8-phosphohydrolase, EC 3.1.3.45
   H2O + 3-Deoxy-D-manno-octulosonate8-phosphate → Phosphate + H+ + KDO  (cytosol)
   Genes: peg.753

12. CTP:3-deoxy-D-manno-octulosonate cytidylyltransferase, EC 2.7.7.38
   CTP + KDO → PPi + CMP-KDO  (cytosol)
   Genes: peg.733

Genes: peg.2923, peg.1353, peg.1357, peg.1356, peg.2063, peg.733, peg.2164, peg.753, peg.2266, peg.1355, peg.867

Subsystem: KDO2-Lipid A biosynthesis